One subsystem of AGORA2 Escherichia coli FDA505, a genome-scale metabolic model of Escherichia coli FDA505, version 2.01: 30 reactions and 33 genes.

1. 3-deoxy-D-manno-octulosonic-acid 8-phosphate synthease, reversible, EC 2.5.1.55
   D-Arabinose 5-phosphate + H2O + Phosphoenolpyruvate <-> 3-Deoxy-D-manno-octulosonate 8-phosphate + phosphate  (cytosol)
   Genes: ECFDA505_RS16860

2. 3-deoxy-manno-octulosonate-8-phosphatase, EC 3.1.3.45
   H2O + 3-Deoxy-D-manno-octulosonate 8-phosphate -> 3-Deoxy-D-manno-2-octulosonate + phosphate  (cytosol)
   Genes: ECFDA505_RS06340

3. 3-deoxy-manno-octulosonate cytidylyltransferase, EC 2.7.7.38
   CTP + 3-Deoxy-D-manno-2-octulosonate -> CMP-3-deoxy-D-manno-octulosonate + Diphosphate  (cytosol)
   Genes: (ECFDA505_RS19765 or WP_000011613.1) or (WP_000922446.1 or WP_000890958.1 or ECFDA505_RS15615 or ECFDA505_RS0124985)

4. 3-deoxy-D-manno-octulosonic acid transferase, EC 2.4.99.13
   CMP-3-deoxy-D-manno-octulosonate + KDO-lipid IV(A) <-> CMP + H+ + KDO(2)-lipid IV(A)  (cytosol)

5. Endotoxin Synthesis (lauroyl transferase), EC 2.3.1.-
   Dodecanoyl-ACP (n-C12:0ACP) + KDO(2)-lipid IV(A) -> acyl carrier protein + KDO(2)-lipid IV(A) with laurate  (cytosol)
   Genes: ECFDA505_RS18140 or ECFDA505_RS24570 or ECFDA505_RS10240 or ECFDA505_RS13325

6. Endotoxin Synthesis (myristoyl transferase), EC 2.3.1.-
   KDO(2)-lipid IV(A) with laurate + Myristoyl-ACP (n-C14:0ACP) -> acyl carrier protein + KDO(2)-lipid (A)  (cytosol)

7. heptosyltransferase I (LPS core synthesis), EC 2.4.1.-
   ADP-L-glycero-D-manno-heptose + KDO(2)-lipid (A) -> ADP + H+ + heptosyl-kdo2-lipidA  (cytosol)
   Genes: ECFDA505_RS04085

8. heptosyltransferase II (LPS core synthesis), EC 2.4.1.-
   ADP-L-glycero-D-manno-heptose + heptosyl-kdo2-lipidA -> ADP + H+ + heptosyl-heptosyl-kdo2-lipidA  (cytosol)
   Genes: ECFDA505_RS04090

9. LPS heptose kinase I (LPS core synthesis), EC 2.7.1.166
   ATP + heptosyl-heptosyl-kdo2-lipidA -> ADP + H+ + phospho-heptosyl-heptosyl-kdo2-lipidA  (cytosol)
   Genes: ECFDA505_RS04050

10. heptosyltransferase III (LPS core synthesis), EC 2.4.1.-
   ADP-L-glycero-D-manno-heptose + phospho-heptosyl-heptosyl-kdo2-lipidA -> ADP + H+ + heptosyl-phospho-heptosyl-heptosyl-kdo2-lipidA  (cytosol)
   Genes: ECFDA505_RS04040

11. LPS heptose kinase II (LPS core synthesis), EC 2.7.1.167
   ATP + heptosyl-phospho-heptosyl-heptosyl-kdo2-lipidA -> ADP + H+ + phospho-heptosyl-phospho-heptosyl-heptosyl-kdo2-lipidA  (cytosol)
   Genes: ECFDA505_RS04060

12. 3-deoxy-D-manno-octulosonic acid transferase III (LPS core biosynthesis), EC 2.4.99.12
   CMP-3-deoxy-D-manno-octulosonate + phospho-heptosyl-phospho-heptosyl-heptosyl-kdo2-lipidA -> CMP + H+ + kdo-phospho-heptosyl-phospho-heptosyl-heptosyl-kdo2-lipidA  (cytosol)

13. rhamnosyltransferase I (LPS core biosynthesis), EC 2.4.1.-
   dTDP-L-rhamnose + kdo-phospho-heptosyl-phospho-heptosyl-heptosyl-kdo2-lipidA -> dTDP + H+ + inner core oligosaccharide lipid A (E coli)  (cytosol)

14. glucosyltransferase I (LPS core synthesis), EC 2.4.1.-
   inner core oligosaccharide lipid A (E coli) + UDPglucose -> glucosyl-inner core oligosaccharide lipid A + H+ + UDP  (cytosol)
   Genes: ECFDA505_RS04045

15. galactosyltransferase I (LPS core synthesis), EC 2.4.1.-
   glucosyl-inner core oligosaccharide lipid A + UDPglucose -> galactosyl-glucosyl-inner core oligosaccharide lipid A + H+ + UDP  (cytosol)

16. glucosyltransferase II (LPS core synthesis), EC 2.4.1.-
   galactosyl-glucosyl-inner core oligosaccharide lipid A + UDPglucose -> glucosyl-galactosyl-glucosyl-inner core oligosaccharide lipid A + H+ + UDP  (cytosol)
   Genes: ECFDA505_RS04055

17. glucosyltransferase III (LPS core synthesis), EC 2.4.1.-
   glucosyl-galactosyl-glucosyl-inner core oligosaccharide lipid A + UDPglucose -> glucosyl-glucosyl-galactosyl-glucosyl-inner core oligosaccharide lipid A + H+ + UDP  (cytosol)

18. heptosyltransferase IV (LPS core synthesis), EC 2.4.1.56
   ADP-L-glycero-D-manno-heptose + glucosyl-glucosyl-galactosyl-glucosyl-inner core oligosaccharide lipid A -> ADP + core oligosaccharide lipid A + H+  (cytosol)
   Genes: ECFDA505_RS04075

19. 3-deoxy-D-manno-octulosonic acid transferase, EC 2.4.99.12
   CMP-3-deoxy-D-manno-octulosonate + 2,3,23-Tetrakis(beta-hydroxymyristoyl)-D-glucosaminyl-1,6-beta-D-glucosamine 1,4-bisphosphate -> CMP + H+ + KDO-lipid IV(A)  (cytosol)

20. sedoheptulose 7-phosphate isomerase (reversible), EC 5.3.1.-
   Sedoheptulose 7-phosphate <-> D-Glycero-D-manno-heptose 7-phosphate  (cytosol)

21. D-glycero-D-manno-heptose 7-phosphate kinase, EC 2.7.1.167, 2.7.7.70
   ATP + D-Glycero-D-manno-heptose 7-phosphate -> ADP + D-Glycero-D-manno-heptose 1,7-bisphosphate + H+  (cytosol)

22. D-glycero-D-manno-heptose 1,7-bisphosphate phosphatase, EC 3.1.3.82, 3.1.3.83
   D-Glycero-D-manno-heptose 1,7-bisphosphate + H2O -> D-Glycero-D-manno-heptose 1-phosphate + phosphate  (cytosol)
   Genes: ECFDA505_RS23590 or WP_001302045.1

23. D-glycero-D-manno-hepose 1-phosphate adenyltransferase, EC 2.7.1.167, 2.7.7.70
   ATP + D-Glycero-D-manno-heptose 1-phosphate + H+ -> ADP-D-glycero-D-manno-heptose + Diphosphate  (cytosol)

24. ADP-D-glycero-D-manno-heptose epimerase, EC 5.1.3.20
   ADP-D-glycero-D-manno-heptose -> ADP-L-glycero-D-manno-heptose  (cytosol)
   Genes: ECFDA505_RS04095 or (WP_001301833.1 or WP_010917885.1)

25. dTDP-4-dehydrorhamnose reductase, reversible, EC 1.1.1.133
   dTDP-4-dehydro-6-deoxy-L-mannose(2-) + H+ + NADPH <-> dTDP-L-rhamnose + NADP+  (cytosol)

26. UDP-3-O-acetylglucosamine deacetylase, EC 3.5.1.108
   H2O + UDP-3-O-(3-hydroxytetradecanoyl)-N-acetylglucosamine -> Acetate + UDP-3-O-(3-hydroxytetradecanoyl)-D-glucosamine  (cytosol)
   Genes: ECFDA505_RS24085 or WP_000595482.1

27. UDP-3-O-(3-hydroxymyristoyl)glucosamine acyltransferase, EC 2.3.1.191
   (R)-3-Hydroxytetradecanoyl-[acyl-carrier protein] + UDP-3-O-(3-hydroxytetradecanoyl)-D-glucosamine -> acyl carrier protein + H+ + UDP-2,3-bis(3-hydroxytetradecanoyl)glucosamine  (cytosol)
   Genes: ECFDA505_RS23700

28. Lipid A disaccaride synthase, EC 2.4.1.182
   2,3-Bis(3-hydroxytetradecanoyl)-beta-D-glucosaminyl 1-phosphate + UDP-2,3-bis(3-hydroxytetradecanoyl)glucosamine -> H+ + Lipid A Disaccharide + UDP  (cytosol)
   Genes: WP_000139661.1 or ECFDA505_RS23685

29. Tetraacyldisaccharide 4kinase, EC 2.7.1.130
   ATP + Lipid A Disaccharide -> ADP + H+ + 2,3,23-Tetrakis(beta-hydroxymyristoyl)-D-glucosaminyl-1,6-beta-D-glucosamine 1,4-bisphosphate  (cytosol)
   Genes: ECFDA505_RS19780 or WP_000570541.1

30. UDP-sugar hydrolase, EC 3.6.1.45
   H2O + UDP-2,3-bis(3-hydroxytetradecanoyl)glucosamine -> 2 H+ + 2,3-Bis(3-hydroxytetradecanoyl)-beta-D-glucosaminyl 1-phosphate + UMP  (cytosol)
   Genes: ECFDA505_RS21820

Subsystem: Lipopolysaccharide biosynthesis